One subsystem of Serinicoccus-marinus (paromita98/RECONSTRUCTION-OF-GENOME-SCALE-METABOLIC-MODEL), a genome-scale metabolic model of Serinicoccus marinus: 11 reactions and 5 genes.

reaction | equation | compartment | EC | gene rule | PMID
Acetyl-CoA:acetyl-CoA C-acetyltransferase | 2 Acetyl-CoA <=> CoA + Acetoacetyl-CoA | cytosol | 2.3.1.9 | NZ_CP043808_1_1685026_1683836 or NZ_CP043808_1_2551709_2550525 or NZ_CP043808_1_568861_567644 | -
(R)-3-Hydroxybutanoyl-CoA:NADP+ oxidoreductase | H+ + NADPH + Acetoacetyl-CoA => NADP + (R)-3-Hydroxybutanoyl-CoA | cytosol | 1.1.1.36 | - | -
(S)-3-Hydroxybutanoyl-CoA:NADP+ oxidoreductase | 2 H+ + NADPH + Acetoacetyl-CoA => NADP + 3-Hydroxybutanoyl-CoA | cytosol | 1.1.1.157 | NZ_CP043808_1_659720_661366 | -
3_Hydroxybutyryl_CoA_reductase | NAD + M_3_Hydroxybutyryl_CoA <=> 2 H+ + NADH + Acetoacetyl-CoA | cytosol | 1.1.1.36 | - | -
butanoyl-CoA:acetyl-CoA C-butanoyltransferase | Acetyl-CoA + Butyryl-CoA <=> CoA + 3-Oxohexanoyl-CoA | cytosol | 2.3.1.9, 2.3.1.16 | NZ_CP043808_1_2551709_2550459 or NZ_CP043808_1_568861_567644 | -
(3R)-3-Hydroxyacyl-CoA:NADP+ oxidoreductase | H+ + NADPH + 3-Oxohexanoyl-CoA <=> NADP + (R)-Hydroxyhexanoyl-CoA | cytosol | 1.1.1.36 | - | -
(3R)-3-Hydroxyacyl-CoA:NADP+ oxidoreductase | NADP + (R)-3-Hydroxyacyl-CoA <=> H+ + NADPH + 3-Oxoacyl-CoA | cytosol | 1.1.1.36 | - | -
(3R)-3-Hydroxyacyl-CoA:NADP+ oxidoreductase | H+ + NADPH + 3-Oxodecanoyl-CoA <=> NADP + (R)-Hydroxydecanoyl-CoA | cytosol | 1.1.1.36 | - | -
(R)-Hydroxyacyl-CoA:NADP oxidoreductase | H+ + NADPH + 3-Oxododecanoyl-CoA <=> NADP + (R)-3-Hydroxydodecanoyl-CoA | cytosol | 1.1.1.36 | - | -
(3R)-3-Hydroxyacyl-CoA:NADP+ oxidoreductase | H+ + NADPH + 3-Oxotetradecanoyl-CoA <=> NADP + (R)-3-hydroxytetradecanoyl-coa | cytosol | 1.1.1.36 | - | -
(3R)-3-Hydroxyacyl-CoA:NADP+ oxidoreductase | H+ + NADPH + 3-Oxooctanoyl-CoA <=> NADP + (R)-Hydroxyoctanoyl-CoA | cytosol | 1.1.1.36 | - | -

Genes: NZ_CP043808_1_1685026_1683836, NZ_CP043808_1_2551709_2550525, NZ_CP043808_1_568861_567644, NZ_CP043808_1_2551709_2550459, NZ_CP043808_1_659720_661366

Subsystem: polyhydroxybutanoate biosynthesis